One subsystem of Holdemania_filiformis_VPI_J1_31B_1_DSM_12042 (TobyL98/RP2_gutFBA), a genome-scale metabolic model of Holdemania filiformis: 18 reactions and 5 genes.

- H2O + L-alanyl-L-aspartate <-> L-aspartate(1-) + L-alanine in the cytosol. Hydrolysis of L-alanyl-L-aspartate, encoded by 545696.5.peg.1170 or 545696.5.peg.1615 or 545696.5.peg.1909 or 545696.5.peg.3181 or 545696.5.peg.3419.
- H2O + L-alanyl-L-glutamine <-> L-alanine + L-glutamine in the cytosol. Hydrolysis of L-alanyl-L-glutamine, encoded by 545696.5.peg.1170 or 545696.5.peg.1615 or 545696.5.peg.1909 or 545696.5.peg.3181 or 545696.5.peg.3419.
- H2O + L-alanyl-L-glutamate <-> L-glutamate(1-) + L-alanine in the cytosol. Hydrolysis of L-alanyl-L-glutamate, encoded by 545696.5.peg.1170 or 545696.5.peg.1615 or 545696.5.peg.1909 or 545696.5.peg.3181 or 545696.5.peg.3419.
- H2O + L-alanylglycine <-> Glycine + L-alanine in the cytosol. Hydrolysis of L-alanylglycine, encoded by 545696.5.peg.1170 or 545696.5.peg.1615 or 545696.5.peg.1909 or 545696.5.peg.3181 or 545696.5.peg.3419.
- H2O + L-alanyl-L-histidine <-> L-alanine + L-histidine in the cytosol. Hydrolysis of L-alanyl-L-histidine, encoded by 545696.5.peg.1170 or 545696.5.peg.1615 or 545696.5.peg.1909 or 545696.5.peg.3181 or 545696.5.peg.3419.
- H2O + L-alanyl-L-leucine <-> L-alanine + L-leucine in the cytosol. Hydrolysis of L-alanyl-L-leucine, encoded by 545696.5.peg.1170 or 545696.5.peg.1615 or 545696.5.peg.1909 or 545696.5.peg.3181 or 545696.5.peg.3419.
- H2O + L-alanyl-L-threonine <-> L-alanine + L-threonine in the cytosol. Hydrolysis of L-alanyl-L-threonine, encoded by 545696.5.peg.1170 or 545696.5.peg.1615 or 545696.5.peg.1909 or 545696.5.peg.3181 or 545696.5.peg.3419.
- H2O + L-methionyl-L-alanine <-> L-alanine + L-methionine in the cytosol. Hydrolysis of L-methionyl-L-alanine, encoded by 545696.5.peg.1170 or 545696.5.peg.1615 or 545696.5.peg.1909 or 545696.5.peg.3181 or 545696.5.peg.3419.
- H2O + Glycyl-L-methionine <-> Glycine + L-methionine in the cytosol. Hydrolysis of Glycyl-L-methionine, encoded by 545696.5.peg.1170 or 545696.5.peg.1615 or 545696.5.peg.1909 or 545696.5.peg.3181 or 545696.5.peg.3419.
- H2O + Glycyl-L-asparagine <-> Glycine + L-asparagine in the cytosol. Hydrolysis of Glycyl-L-asparagine, encoded by 545696.5.peg.1170 or 545696.5.peg.1615 or 545696.5.peg.1909 or 545696.5.peg.3181 or 545696.5.peg.3419.
- H2O + Glycyl-L-aspartate <-> Glycine + L-aspartate(1-) in the cytosol. Hydrolysis of Glycyl-L-aspartate, encoded by 545696.5.peg.1170 or 545696.5.peg.1615 or 545696.5.peg.1909 or 545696.5.peg.3181 or 545696.5.peg.3419.
- H2O + Glycyl-L-glutamine <-> Glycine + L-glutamine in the cytosol. Hydrolysis of Glycyl-L-glutamine, encoded by 545696.5.peg.1170 or 545696.5.peg.1615 or 545696.5.peg.1909 or 545696.5.peg.3181 or 545696.5.peg.3419.
- H2O + Glycyl-L-glutamate <-> L-glutamate(1-) + Glycine in the cytosol. Hydrolysis of Glycyl-L-glutamate, encoded by 545696.5.peg.1170 or 545696.5.peg.1615 or 545696.5.peg.1909 or 545696.5.peg.3181 or 545696.5.peg.3419.
- H2O + Glycylleucine <-> Glycine + L-leucine in the cytosol. hydrolysis of Glycylleucine in the small intestine for cellular uptake (EC 3.4.11.2), encoded by 545696.5.peg.1170 or 545696.5.peg.1615 or 545696.5.peg.1909 or 545696.5.peg.3181 or 545696.5.peg.3419.
- H2O + Glycylphenylalanine <-> Glycine + L-phenylalanine in the cytosol. hydrolysis of glycylphenylalanine (EC 3.4.11.2, 3.4.13), encoded by 545696.5.peg.1170 or 545696.5.peg.1615 or 545696.5.peg.1909 or 545696.5.peg.3181 or 545696.5.peg.3419.
- H2O + Glycylproline <-> Glycine + L-proline in the cytosol. hydrolysis of Prolylglycine in the small intestine for cellular uptake (EC 3.4.13.18), encoded by 545696.5.peg.1170 or 545696.5.peg.1615 or 545696.5.peg.1909 or 545696.5.peg.3181 or 545696.5.peg.3419.
- H2O + Glycyl-L-tyrosine <-> Glycine + L-tyrosine in the cytosol. Hydrolysis of Glycyl-L-tyrosine, encoded by 545696.5.peg.1170 or 545696.5.peg.1615 or 545696.5.peg.1909 or 545696.5.peg.3181 or 545696.5.peg.3419.
- H2O + Gly-Cys -> Glycine + L-cysteine in the cytosol. Gly-Cys aminopeptidase, encoded by 545696.5.peg.1170 or 545696.5.peg.1615 or 545696.5.peg.1909 or 545696.5.peg.3181 or 545696.5.peg.3419.

Genes: 545696.5.peg.1170, 545696.5.peg.1615, 545696.5.peg.1909, 545696.5.peg.3181, 545696.5.peg.3419

Subsystem: Peptide metabolism